A KEGG organism pathway
Organism: Cobetia amphilecti (Prokaryotes > Bacteria > other Gammaproteobacteria > Cobetia) (part 2 of 8)
The steps and any description are KEGG's general ones. This genome's genes are matched to them by orthology.

[Reaction sequence 7]
Step 6: Aminoimidazole ribotide <=> 5-Carboxyamino-1-(5-phospho-D-ribosyl)imidazole. ATP + Aminoimidazole ribotide + HCO3- <=> ADP + Orthophosphate + 5-Carboxyamino-1-(5-phospho-D-ribosyl)imidazole (R07404, EC 6.3.4.18). Catalysed by 5-(carboxyamino)imidazole ribonucleotide synthase: LCW13_01520.
Step 7: 5-Carboxyamino-1-(5-phospho-D-ribosyl)imidazole <=> 1-(5-Phospho-D-ribosyl)-5-amino-4-imidazolecarboxylate (R07405, EC 5.4.99.18). Catalysed by 5-(carboxyamino)imidazole ribonucleotide mutase: purE (LCW13_01525).
Step 8: 1-(5-Phospho-D-ribosyl)-5-amino-4-imidazolecarboxylate <=> 1-(5'-Phosphoribosyl)-5-amino-4-(N-succinocarboxamide)-imidazole. ATP + 1-(5-Phospho-D-ribosyl)-5-amino-4-imidazolecarboxylate + L-Aspartate <=> ADP + Orthophosphate + 1-(5'-Phosphoribosyl)-5-amino-4-(N-succinocarboxamide)-imidazole (R04591, EC 6.3.2.6). Catalysed by phosphoribosylaminoimidazole-succinocarboxamide synthase: LCW13_14780.
Step 9: 1-(5'-Phosphoribosyl)-5-amino-4-(N-succinocarboxamide)-imidazole <=> 1-(5'-Phosphoribosyl)-5-amino-4-imidazolecarboxamide. 1-(5'-Phosphoribosyl)-5-amino-4-(N-succinocarboxamide)-imidazole <=> Fumarate + 1-(5'-Phosphoribosyl)-5-amino-4-imidazolecarboxamide (R04559, EC 4.3.2.2). Catalysed by adenylosuccinate lyase: purB (LCW13_13655).
Step 10: 1-(5'-Phosphoribosyl)-5-amino-4-imidazolecarboxamide <=> 1-(5'-Phosphoribosyl)-5-formamido-4-imidazolecarboxamide. 10-Formyltetrahydrofolate + 1-(5'-Phosphoribosyl)-5-amino-4-imidazolecarboxamide <=> Tetrahydrofolate + 1-(5'-Phosphoribosyl)-5-formamido-4-imidazolecarboxamide (R04560, EC 2.1.2.3). Catalysed by phosphoribosylaminoimidazolecarboxamide formyltransferase / IMP cyclohydrolase: purH (LCW13_04140).
Step 11: 1-(5'-Phosphoribosyl)-5-formamido-4-imidazolecarboxamide <=> IMP. IMP + H2O <=> 1-(5'-Phosphoribosyl)-5-formamido-4-imidazolecarboxamide (R01127, EC 3.5.4.10). Catalysed by phosphoribosylaminoimidazolecarboxamide formyltransferase / IMP cyclohydrolase: purH.

[Reaction sequence 8]
Step 1: alpha-D-Glucose <=> alpha-D-Glucose 6-phosphate. ATP + alpha-D-Glucose <=> ADP + alpha-D-Glucose 6-phosphate (R01786, EC 2.7.1.2). Catalysed by glucokinase: glk (LCW13_13225).
Step 2: alpha-D-Glucose 6-phosphate <=> D-Fructose 6-phosphate. Reaction R13199 (pgi), as in step 9 of reaction sequence 5.
Step 3: D-Fructose 6-phosphate <=> D-Fructose 1,6-bisphosphate. ATP + D-Fructose 6-phosphate <=> ADP + D-Fructose 1,6-bisphosphate (R00756, EC 2.7.1.11). Catalysed by ATP-dependent phosphofructokinase / diphosphate-dependent phosphofructokinase: LCW13_04200.
Step 4: D-Fructose 1,6-bisphosphate <=> Glycerone phosphate + D-Glyceraldehyde 3-phosphate (R01068, EC 4.1.2.13). Catalysed by fructose-bisphosphate aldolase, class II: fba (LCW13_16855).
Step 5: Glycerone phosphate <=> D-Glyceraldehyde 3-phosphate. D-Glyceraldehyde 3-phosphate <=> Glycerone phosphate (R01015, EC 5.3.1.1). Catalysed by triosephosphate isomerase (TIM): tpiA (LCW13_00825).
Step 6: D-Glyceraldehyde 3-phosphate <=> 3-Phospho-D-glyceroyl phosphate. D-Glyceraldehyde 3-phosphate + Orthophosphate + NAD+ <=> 3-Phospho-D-glyceroyl phosphate + NADH + H+ (R01061, EC 1.2.1.12). Catalysed by glyceraldehyde 3-phosphate dehydrogenase (phosphorylating): LCW13_04400, gap (LCW13_13215).
Step 7: 3-Phospho-D-glyceroyl phosphate <=> 3-Phospho-D-glycerate. ATP + 3-Phospho-D-glycerate <=> ADP + 3-Phospho-D-glyceroyl phosphate (R01512, EC 2.7.2.3). Catalysed by phosphoglycerate kinase: LCW13_16850.
Step 8: 3-Phospho-D-glycerate <=> 2-Phospho-D-glycerate. 2-Phospho-D-glycerate <=> 3-Phospho-D-glycerate (R01518, EC 5.4.2.11, 5.4.2.12). Catalysed by 2,3-bisphosphoglycerate-independent phosphoglycerate mutase: gpmI (LCW13_00170); 2,3-bisphosphoglycerate-dependent phosphoglycerate mutase: LCW13_07775.
Step 9: 2-Phospho-D-glycerate <=> Phosphoenolpyruvate. 2-Phospho-D-glycerate <=> Phosphoenolpyruvate + H2O (R00658, EC 4.2.1.11). Catalysed by enolase 1/2/3: eno (LCW13_15295).
Step 10: Phosphoenolpyruvate <=> Pyruvate. ATP + Pyruvate <=> ADP + Phosphoenolpyruvate (R00200, EC 2.7.1.40). Catalysed by pyruvate kinase: pyk (LCW13_04340).

[Reaction sequence 9]
Step 1: L-Aspartate <=> 4-Phospho-L-aspartate. ATP + L-Aspartate <=> ADP + 4-Phospho-L-aspartate (R00480, EC 2.7.2.4). Catalysed by aspartate kinase: LCW13_15260.
Step 2: 4-Phospho-L-aspartate <=> L-Aspartate 4-semialdehyde. L-Aspartate 4-semialdehyde + Orthophosphate + NADP+ <=> 4-Phospho-L-aspartate + NADPH + H+ (R02291, EC 1.2.1.11). Catalysed by aspartate-semialdehyde dehydrogenase: asd (LCW13_05175).
Step 3: L-Aspartate 4-semialdehyde <=> (2S,4S)-4-Hydroxy-2,3,4,5-tetrahydrodipicolinate. L-Aspartate 4-semialdehyde + Pyruvate <=> (2S,4S)-4-Hydroxy-2,3,4,5-tetrahydrodipicolinate + H2O (R10147, EC 4.3.3.7). Catalysed by 4-hydroxy-tetrahydrodipicolinate synthase: dapA (LCW13_14795).
Step 4: (2S,4S)-4-Hydroxy-2,3,4,5-tetrahydrodipicolinate <=> 2,3,4,5-Tetrahydrodipicolinate. 2,3,4,5-Tetrahydrodipicolinate + NAD+ + H2O <=> (2S,4S)-4-Hydroxy-2,3,4,5-tetrahydrodipicolinate + NADH + H+ (R04198, EC 1.17.1.8). Catalysed by 4-hydroxy-tetrahydrodipicolinate reductase: dapB (LCW13_00775). Alternatively: 2,3,4,5-Tetrahydrodipicolinate + NADP+ + H2O <=> (2S,4S)-4-Hydroxy-2,3,4,5-tetrahydrodipicolinate + NADPH + H+ (R04199, EC 1.17.1.8). Catalysed by 4-hydroxy-tetrahydrodipicolinate reductase: dapB.
Step 5: 2,3,4,5-Tetrahydrodipicolinate <=> N-Succinyl-2-L-amino-6-oxoheptanedioate. Succinyl-CoA + 2,3,4,5-Tetrahydrodipicolinate + H2O <=> CoA + N-Succinyl-2-L-amino-6-oxoheptanedioate (R04365, EC 2.3.1.117). Catalysed by 2,3,4,5-tetrahydropyridine-2,6-dicarboxylate N-succinyltransferase: dapD (LCW13_15615).
Step 6: N-Succinyl-2-L-amino-6-oxoheptanedioate <=> N-Succinyl-LL-2,6-diaminoheptanedioate. N-Succinyl-LL-2,6-diaminoheptanedioate + 2-Oxoglutarate <=> N-Succinyl-2-L-amino-6-oxoheptanedioate + L-Glutamate (R04475, EC 2.6.1.17). Catalysed by N-succinyldiaminopimelate aminotransferase: dapC (LCW13_15605).
Step 7: N-Succinyl-LL-2,6-diaminoheptanedioate <=> LL-2,6-Diaminoheptanedioate. N-Succinyl-LL-2,6-diaminoheptanedioate + H2O <=> Succinate + LL-2,6-Diaminoheptanedioate (R02734, EC 3.5.1.18). Catalysed by succinyl-diaminopimelate desuccinylase: dapE (LCW13_15620).
Step 8: LL-2,6-Diaminoheptanedioate <=> meso-2,6-Diaminoheptanedioate (R02735, EC 5.1.1.7). Catalysed by diaminopimelate epimerase: dapF (LCW13_00650).
Step 9: meso-2,6-Diaminoheptanedioate <=> L-Lysine. meso-2,6-Diaminoheptanedioate <=> L-Lysine + CO2 (R00451, EC 4.1.1.20). Catalysed by diaminopimelate decarboxylase: lysA (LCW13_00655).

[Reaction sequence 10]
Step 1: L-Glutamate <=> L-Glutamyl-tRNA(Glu). tRNA(Glu) + L-Glutamate + ATP <=> L-Glutamyl-tRNA(Glu) + Diphosphate + AMP (R05578, EC 6.1.1.17). Catalysed by glutamyl-tRNA synthetase: gltX (LCW13_02605).
Step 2: L-Glutamyl-tRNA(Glu) <=> (S)-4-Amino-5-oxopentanoate. L-Glutamyl-tRNA(Glu) + NADPH + H+ <=> (S)-4-Amino-5-oxopentanoate + tRNA(Glu) + NADP+ (R04109, EC 1.2.1.70). Catalysed by glutamyl-tRNA reductase: hemA (LCW13_03360).
Step 3: (S)-4-Amino-5-oxopentanoate <=> 5-Aminolevulinate. 5-Aminolevulinate <=> (S)-4-Amino-5-oxopentanoate (R02272, EC 5.4.3.8). Catalysed by glutamate-1-semialdehyde 2,1-aminomutase: hemL (LCW13_17310).
Step 4: 5-Aminolevulinate <=> Porphobilinogen. 2 5-Aminolevulinate <=> Porphobilinogen + 2 H2O (R00036, EC 4.2.1.24). Catalysed by porphobilinogen synthase: hemB (LCW13_15445).
Step 5: Porphobilinogen <=> Hydroxymethylbilane. 4 Porphobilinogen + H2O <=> Hydroxymethylbilane + 4 Ammonia (R00084, EC 2.5.1.61). Catalysed by hydroxymethylbilane synthase: hemC (LCW13_00670).
Step 6: Hydroxymethylbilane <=> Uroporphyrinogen III. Hydroxymethylbilane <=> Uroporphyrinogen III + H2O (R03165, EC 4.2.1.75). Catalysed by uroporphyrinogen-III synthase: LCW13_00675.
Step 7: Uroporphyrinogen III <=> Coproporphyrinogen III. Uroporphyrinogen III <=> Coproporphyrinogen III + 4 CO2 (R03197, EC 4.1.1.37). Catalysed by uroporphyrinogen decarboxylase: hemE (LCW13_00270).
Step 8: Coproporphyrinogen III <=> Protoporphyrinogen IX. Coproporphyrinogen III + Oxygen <=> Protoporphyrinogen IX + 2 CO2 + 2 H2O (R03220, EC 1.3.3.3). Catalysed by coproporphyrinogen III oxidase: hemF (LCW13_14555).
Step 9: Protoporphyrinogen IX <=> Protoporphyrin. Protoporphyrinogen IX + 3 Acceptor <=> Protoporphyrin + 3 Reduced acceptor (R12605, EC 1.3.99.-). Catalysed by protoporphyrinogen IX oxidase: hemJ (LCW13_17300).
Step 10: Protoporphyrin <=> Heme. Protoporphyrin + Fe2+ <=> Heme + 2 H+ (R00310, EC 4.98.1.1). Catalysed by protoporphyrin/coproporphyrin ferrochelatase: hemH (LCW13_01735).

[Reaction sequence 11]
Step 1: GTP <=> 2,5-Diamino-6-(5-phospho-D-ribosylamino)pyrimidin-4(3H)-one. GTP + 4 H2O <=> Formate + 2,5-Diamino-6-(5-phospho-D-ribosylamino)pyrimidin-4(3H)-one + 2 Orthophosphate (R00425, EC 3.5.4.25). Catalysed by GTP cyclohydrolase II: ribA (LCW13_00265); 3,4-dihydroxy 2-butanone 4-phosphate synthase / GTP cyclohydrolase II: LCW13_12915.
Step 2: 2,5-Diamino-6-(5-phospho-D-ribosylamino)pyrimidin-4(3H)-one <=> 5-Amino-6-(5'-phosphoribosylamino)uracil. 2,5-Diamino-6-(5-phospho-D-ribosylamino)pyrimidin-4(3H)-one + H2O <=> 5-Amino-6-(5'-phosphoribosylamino)uracil + Ammonia (R03459, EC 3.5.4.26). Catalysed by diaminohydroxyphosphoribosylaminopyrimidine deaminase / 5-amino-6-(5-phosphoribosylamino)uracil reductase: ribD (LCW13_12920).
Step 3: 5-Amino-6-(5'-phosphoribosylamino)uracil <=> 5-Amino-6-(5'-phospho-D-ribitylamino)uracil. 5-Amino-6-(5'-phospho-D-ribitylamino)uracil + NADP+ <=> 5-Amino-6-(5'-phosphoribosylamino)uracil + NADPH + H+ (R03458, EC 1.1.1.193). Catalysed by diaminohydroxyphosphoribosylaminopyrimidine deaminase / 5-amino-6-(5-phosphoribosylamino)uracil reductase: ribD.
Step 4: 5-Amino-6-(5'-phospho-D-ribitylamino)uracil <=> 5-Amino-6-(1-D-ribitylamino)uracil. 5-Amino-6-(5'-phospho-D-ribitylamino)uracil + H2O <=> 5-Amino-6-(1-D-ribitylamino)uracil + Orthophosphate (R07280, EC 3.1.3.104). Catalysed by FMN hydrolase / 5-amino-6-(5-phospho-D-ribitylamino)uracil phosphatase: LCW13_00635.
Step 5: New starting compound: D-Ribulose 5-phosphate <=> L-3,4-Dihydroxybutan-2-one 4-phosphate. D-Ribulose 5-phosphate <=> L-3,4-Dihydroxybutan-2-one 4-phosphate + Formate (R07281, EC 4.1.99.12). Catalysed by 3,4-dihydroxy 2-butanone 4-phosphate synthase / GTP cyclohydrolase II: LCW13_12915.
Step 6: 5-Amino-6-(1-D-ribitylamino)uracil + L-3,4-Dihydroxybutan-2-one 4-phosphate <=> 6,7-Dimethyl-8-(D-ribityl)lumazine. 5-Amino-6-(1-D-ribitylamino)uracil + L-3,4-Dihydroxybutan-2-one 4-phosphate <=> 6,7-Dimethyl-8-(D-ribityl)lumazine + 2 H2O + Orthophosphate (R04457, EC 2.5.1.78). Catalysed by 6,7-dimethyl-8-ribityllumazine synthase: ribE (LCW13_12910).
Step 7: 6,7-Dimethyl-8-(D-ribityl)lumazine <=> Riboflavin. 2 6,7-Dimethyl-8-(D-ribityl)lumazine <=> Riboflavin + 5-Amino-6-(1-D-ribitylamino)uracil (R00066, EC 2.5.1.9). Catalysed by riboflavin synthase: LCW13_11985.
Step 8: Riboflavin <=> FMN. ATP + Riboflavin <=> ADP + FMN (R00549, EC 2.7.1.26). Catalysed by riboflavin kinase / FMN adenylyltransferase: ribF (LCW13_16300).
Step 9: FMN <=> FAD. ATP + FMN <=> Diphosphate + FAD (R00161, EC 2.7.7.2). Catalysed by riboflavin kinase / FMN adenylyltransferase: ribF.

[Reaction sequence 12 (genes listed for only part of it)]
Step 1: 5-Phospho-alpha-D-ribose 1-diphosphate <=> 1-(5-Phospho-D-ribosyl)-ATP. 1-(5-Phospho-D-ribosyl)-ATP + Diphosphate <=> ATP + 5-Phospho-alpha-D-ribose 1-diphosphate (R01071, EC 2.4.2.17). Catalysed by ATP phosphoribosyltransferase: hisG (LCW13_03615); ATP phosphoribosyltransferase regulatory subunit: LCW13_05475.
Step 2: 1-(5-Phospho-D-ribosyl)-ATP <=> Phosphoribosyl-AMP. 1-(5-Phospho-D-ribosyl)-ATP + H2O <=> Phosphoribosyl-AMP + Diphosphate (R04035, EC 3.6.1.31). Catalysed by phosphoribosyl-ATP pyrophosphohydrolase: LCW13_15420.
Step 3: Phosphoribosyl-AMP <=> 5-(5-Phospho-D-ribosylaminoformimino)-1-(5-phosphoribosyl)-imidazole-4-carboxamide. Phosphoribosyl-AMP + H2O <=> 5-(5-Phospho-D-ribosylaminoformimino)-1-(5-phosphoribosyl)-imidazole-4-carboxamide (R04037, EC 3.5.4.19). Catalysed by phosphoribosyl-AMP cyclohydrolase: hisI (LCW13_09010).
Step 4: 5-(5-Phospho-D-ribosylaminoformimino)-1-(5-phosphoribosyl)-imidazole-4-carboxamide <=> N-(5'-Phospho-D-1'-ribulosylformimino)-5-amino-1-(5''-phospho-D-ribosyl)-4-imidazolecarboxamide (R04640, EC 5.3.1.16). Catalysed by phosphoribosylformimino-5-aminoimidazole carboxamide ribotide isomerase: hisA (LCW13_01080).
Step 5: N-(5'-Phospho-D-1'-ribulosylformimino)-5-amino-1-(5''-phospho-D-ribosyl)-4-imidazolecarboxamide <=> D-erythro-1-(Imidazol-4-yl)glycerol 3-phosphate. N-(5'-Phospho-D-1'-ribulosylformimino)-5-amino-1-(5''-phospho-D-ribosyl)-4-imidazolecarboxamide + L-Glutamine <=> D-erythro-1-(Imidazol-4-yl)glycerol 3-phosphate + 1-(5'-Phosphoribosyl)-5-amino-4-imidazolecarboxamide + L-Glutamate (R04558, EC 4.3.2.10). Catalysed by imidazole glycerol-phosphate synthase subunit HisF: hisF (LCW13_01075); imidazole glycerol-phosphate synthase subunit HisH: hisH (LCW13_01085).
Step 6: D-erythro-1-(Imidazol-4-yl)glycerol 3-phosphate <=> 3-(Imidazol-4-yl)-2-oxopropyl phosphate. D-erythro-1-(Imidazol-4-yl)glycerol 3-phosphate <=> 3-(Imidazol-4-yl)-2-oxopropyl phosphate + H2O (R03457, EC 4.2.1.19). Catalysed by imidazoleglycerol-phosphate dehydratase: hisB (LCW13_01090).
Step 7: 3-(Imidazol-4-yl)-2-oxopropyl phosphate <=> L-Histidinol phosphate. L-Histidinol phosphate + 2-Oxoglutarate <=> 3-(Imidazol-4-yl)-2-oxopropyl phosphate + L-Glutamate (R03243, EC 2.6.1.9). Catalysed by histidinol-phosphate aminotransferase: LCW13_00470, hisC (LCW13_01020), LCW13_07340.
Step 8: L-Histidinol phosphate <=> L-Histidinol. Reaction R03013. No gene is listed for this step.
Step 9: L-Histidinol <=> L-Histidinal. L-Histidinol + NAD+ <=> L-Histidinal + NADH + H+ (R03012, EC 1.1.1.23). Catalysed by histidinol dehydrogenase: hisD (LCW13_03620).
Step 10: L-Histidinal <=> L-Histidine. L-Histidinal + H2O + NAD+ <=> L-Histidine + NADH + H+ (R01163, EC 1.1.1.23). Catalysed by histidinol dehydrogenase: hisD.

[Reaction sequence 13]
Step 1: L-Leucine <=> 4-Methyl-2-oxopentanoate. L-Leucine + 2-Oxoglutarate <=> 4-Methyl-2-oxopentanoate + L-Glutamate (R01090, EC 2.6.1.42). Catalysed by branched-chain amino acid aminotransferase: LCW13_01475, LCW13_10935.
Step 2: 4-Methyl-2-oxopentanoate + Enzyme N6-(lipoyl)lysine => [Dihydrolipoyllysine-residue (2-methylpropanoyl)transferase] S-(3-methylbutanoyl)dihydrolipoyllysine. 4-Methyl-2-oxopentanoate + Thiamin diphosphate <=> 3-Methyl-1-hydroxybutyl-ThPP + CO2 (R07601, EC 1.2.4.4). Catalysed by 2-oxoisovalerate dehydrogenase E1 component subunit alpha: LCW13_08720; 2-oxoisovalerate dehydrogenase E1 component subunit beta: LCW13_08725. Then: 3-Methyl-1-hydroxybutyl-ThPP + Enzyme N6-(lipoyl)lysine <=> [Dihydrolipoyllysine-residue (2-methylpropanoyl)transferase] S-(3-methylbutanoyl)dihydrolipoyllysine + Thiamin diphosphate (R07602, EC 1.2.4.4). Catalysed by 2-oxoisovalerate dehydrogenase E1 component subunit alpha: LCW13_08720; 2-oxoisovalerate dehydrogenase E1 component subunit beta: LCW13_08725.
Step 3: [Dihydrolipoyllysine-residue (2-methylpropanoyl)transferase] S-(3-methylbutanoyl)dihydrolipoyllysine <=> 3-Methylbutanoyl-CoA + Enzyme N6-(dihydrolipoyl)lysine. 3-Methylbutanoyl-CoA + Enzyme N6-(dihydrolipoyl)lysine <=> CoA + [Dihydrolipoyllysine-residue (2-methylpropanoyl)transferase] S-(3-methylbutanoyl)dihydrolipoyllysine (R04097, EC 2.3.1.168). Catalysed by 2-oxoisovalerate dehydrogenase E2 component (dihydrolipoyl transacylase): LCW13_08735.
Step 4: Enzyme N6-(dihydrolipoyl)lysine <=> Enzyme N6-(lipoyl)lysine. Reaction R07618 (lpdA, LCW13_06195), as in step 6 of reaction sequence 3.
Step 5: From the product of step 3: 3-Methylbutanoyl-CoA <=> 3-Methylcrotonyl-CoA. 3-Methylbutanoyl-CoA + FAD <=> 3-Methylcrotonyl-CoA + FADH2 (R04095, EC 1.3.8.4). Catalysed by isovaleryl-CoA dehydrogenase: LCW13_12570.
Step 6: 3-Methylcrotonyl-CoA <=> 3-Methylglutaconyl-CoA. ATP + 3-Methylcrotonyl-CoA + HCO3- <=> ADP + Orthophosphate + 3-Methylglutaconyl-CoA (R04138, EC 6.4.1.4). Catalysed by 3-methylcrotonyl-CoA carboxylase alpha subunit: LCW13_12585; 3-methylcrotonyl-CoA carboxylase beta subunit: LCW13_12575.
Step 7: 3-Methylglutaconyl-CoA <=> (S)-3-Hydroxy-3-methylglutaryl-CoA. (S)-3-Hydroxy-3-methylglutaryl-CoA <=> 3-Methylglutaconyl-CoA + H2O (R02085, EC 4.2.1.18). Catalysed by methylglutaconyl-CoA hydratase: LCW13_12580.
Step 8: (S)-3-Hydroxy-3-methylglutaryl-CoA <=> Acetoacetate. (S)-3-Hydroxy-3-methylglutaryl-CoA <=> Acetyl-CoA + Acetoacetate (R01360, EC 4.1.3.4). Catalysed by hydroxymethylglutaryl-CoA lyase: LCW13_12590.

[Reaction sequence 14]
Step 1: Chorismate <=> 4-Hydroxybenzoate. 4-Hydroxybenzoate + Pyruvate <=> Chorismate (R01302, EC 4.1.3.40). Catalysed by chorismate lyase: LCW13_17090.
Step 2: 4-Hydroxybenzoate + all-trans-Polyprenyl diphosphate <=> 4-Hydroxy-3-polyprenylbenzoate. all-trans-Polyprenyl diphosphate + 4-Hydroxybenzoate <=> 4-Hydroxy-3-polyprenylbenzoate + Diphosphate (R05000, EC 2.5.1.39). Catalysed by 4-hydroxybenzoate polyprenyltransferase: ubiA (LCW13_17095).
Step 3: 4-Hydroxy-3-polyprenylbenzoate <=> 2-Polyprenylphenol. 2-Polyprenylphenol + CO2 <=> 4-Hydroxy-3-polyprenylbenzoate (R04985, EC 4.1.1.98). Catalysed by 4-hydroxy-3-polyprenylbenzoate decarboxylase: ubiD (LCW13_15485); flavin prenyltransferase: LCW13_04210.
Step 4: 2-Polyprenylphenol <=> 2-Polyprenyl-6-hydroxyphenol. 2-Polyprenylphenol + NADPH + H+ + Oxygen <=> 2-Polyprenyl-6-hydroxyphenol + NADP+ + H2O (R08768, EC 1.14.13.240). Catalysed by 2-polyprenylphenol 6-hydroxylase: LCW13_00155.
Step 5: 2-Polyprenyl-6-hydroxyphenol <=> 2-Polyprenyl-6-methoxyphenol. 2-Polyprenyl-6-hydroxyphenol + S-Adenosyl-L-methionine <=> 2-Polyprenyl-6-methoxyphenol + S-Adenosyl-L-homocysteine (R08769, EC 2.1.1.222). Catalysed by 2-polyprenyl-6-hydroxyphenyl methylase / 3-demethylubiquinone-9 3-methyltransferase: ubiG (LCW13_08855).
Step 6: 2-Polyprenyl-6-methoxyphenol <=> 2-Methoxy-6-all-trans-polyprenyl-1,4-benzoquinol. 2-Polyprenyl-6-methoxyphenol + Oxygen <=> 2-Methoxy-6-all-trans-polyprenyl-1,4-benzoquinol + H2O (R12658, EC 1.14.13.-). Catalysed by 2-octaprenyl-6-methoxyphenol hydroxylase: ubiH (LCW13_00150).
Step 7: 2-Methoxy-6-all-trans-polyprenyl-1,4-benzoquinol <=> 5-Methoxy-2-methyl-3-(all-trans-polyprenyl)benzene-1,4-diol. S-Adenosyl-L-methionine + 2-Methoxy-6-all-trans-polyprenyl-1,4-benzoquinol <=> S-Adenosyl-L-homocysteine + 5-Methoxy-2-methyl-3-(all-trans-polyprenyl)benzene-1,4-diol (R09737, EC 2.1.1.201). Catalysed by demethylmenaquinone methyltransferase / 2-methoxy-6-polyprenyl-1,4-benzoquinol methylase: ubiE (LCW13_15405).
Step 8: 5-Methoxy-2-methyl-3-(all-trans-polyprenyl)benzene-1,4-diol <=> 3-Demethylubiquinol. 5-Methoxy-2-methyl-3-(all-trans-polyprenyl)benzene-1,4-diol + Reduced acceptor + Oxygen <=> 3-Demethylubiquinol + Acceptor + H2O (R12067, EC 1.14.99.60). Catalysed by 3-demethoxyubiquinol 3-hydroxylase: coq7 (LCW13_01810).
Step 9: 3-Demethylubiquinol <=> Ubiquinol. S-Adenosyl-L-methionine + 3-Demethylubiquinol <=> S-Adenosyl-L-homocysteine + Ubiquinol (R12657, EC 2.1.1.64). Catalysed by 2-polyprenyl-6-hydroxyphenyl methylase / 3-demethylubiquinone-9 3-methyltransferase: ubiG.

[Reaction sequence 15]
Step 1: Oxaloacetate + Propanoyl-CoA <=> 2-Methylcitrate. 2-Methylcitrate + CoA <=> Propanoyl-CoA + Oxaloacetate + H2O (R00931, EC 2.3.3.5). Catalysed by 2-methylcitrate synthase: prpC.
Step 2: 2-Methylcitrate <=> 2-Methyl-trans-aconitate. 2-Methylcitrate <=> 2-Methyl-trans-aconitate + H2O (R11263, EC 4.2.1.117). Catalysed by 2-methylcitrate dehydratase (2-methyl-trans-aconitate forming): acnD (LCW13_02935).
Step 3: 2-Methyl-trans-aconitate <=> (Z)-But-2-ene-1,2,3-tricarboxylate (R11264, EC 5.3.3.-). Catalysed by 2-methylaconitate isomerase: prpF (LCW13_02940).
Alternative to steps 2-3: 2-Methylcitrate <=> (Z)-But-2-ene-1,2,3-tricarboxylate. 2-Methylcitrate <=> (Z)-But-2-ene-1,2,3-tricarboxylate + H2O (R04424, EC 4.2.1.79). Catalysed by 2-methylcitrate dehydratase: LCW13_02945.
Step 4: (Z)-But-2-ene-1,2,3-tricarboxylate <=> (2S,3R)-3-Hydroxybutane-1,2,3-tricarboxylate. (2S,3R)-3-Hydroxybutane-1,2,3-tricarboxylate <=> (Z)-But-2-ene-1,2,3-tricarboxylate + H2O (R04425, EC 4.2.1.99). Catalysed by aconitate hydratase 2 / 2-methylisocitrate dehydratase: acnB; aconitate hydratase A / 2-methylisocitrate dehydratase: acnA.
Step 5: (2S,3R)-3-Hydroxybutane-1,2,3-tricarboxylate <=> Succinate. (2S,3R)-3-Hydroxybutane-1,2,3-tricarboxylate <=> Pyruvate + Succinate (R00409, EC 4.1.3.30). Catalysed by isocitrate/methylisocitrate lyase: aceA (LCW13_13675); methylisocitrate lyase: prpB (LCW13_02925).
Step 6: Succinate <=> Fumarate. Reaction R02164 (sdhA, LCW13_02645, sdhC, sdhD), as in step 8 of reaction sequence 3.
Step 7: Fumarate <=> (S)-Malate. Reaction R01082 (LCW13_09695, LCW13_12055), as in step 9 of reaction sequence 3.
Step 8: (S)-Malate <=> Oxaloacetate. Reaction R00361 (LCW13_13315), as in step 10 of reaction sequence 3.

[Reaction sequence 16]
Step 1: ADP <=> dADP. dADP + Thioredoxin disulfide + H2O <=> Thioredoxin + ADP (R02017, EC 1.17.4.1). Catalysed by ribonucleoside-diphosphate reductase alpha chain: LCW13_01865; ribonucleoside-diphosphate reductase beta chain: LCW13_01860.
Step 2: dADP <=> dATP. ATP + dADP <=> ADP + dATP (R01137, EC 2.7.4.6). Catalysed by nucleoside-diphosphate kinase: ndk (LCW13_14475).
Step 3: New starting compound: GDP <=> dGDP. dGDP + Thioredoxin disulfide + H2O <=> GDP + Thioredoxin (R02019, EC 1.17.4.1). Catalysed by ribonucleoside-diphosphate reductase alpha chain: LCW13_01865; ribonucleoside-diphosphate reductase beta chain: LCW13_01860.
Step 4: dGDP <=> dGTP. ATP + dGDP <=> ADP + dGTP (R01857, EC 2.7.4.6). Catalysed by nucleoside-diphosphate kinase: ndk.
Step 5: New starting compound: CDP <=> dCDP. dCDP + Thioredoxin disulfide + H2O <=> Thioredoxin + CDP (R02024, EC 1.17.4.1). Catalysed by ribonucleoside-diphosphate reductase alpha chain: LCW13_01865; ribonucleoside-diphosphate reductase beta chain: LCW13_01860.
Step 6: dCDP <=> dCTP. ATP + dCDP <=> ADP + dCTP (R02326, EC 2.7.4.6). Catalysed by nucleoside-diphosphate kinase: ndk.
Step 7: New starting compound: UDP <=> dUDP. dUDP + Thioredoxin disulfide + H2O <=> Thioredoxin + UDP (R02018, EC 1.17.4.1). Catalysed by ribonucleoside-diphosphate reductase alpha chain: LCW13_01865; ribonucleoside-diphosphate reductase beta chain: LCW13_01860.
Step 8: dUDP <=> dUTP. ATP + dUDP <=> ADP + dUTP (R02331, EC 2.7.4.6). Catalysed by nucleoside-diphosphate kinase: ndk.

[Reaction sequence 17]
Step 1: Phosphoenolpyruvate + D-Erythrose 4-phosphate <=> 2-Dehydro-3-deoxy-D-arabino-heptonate 7-phosphate. Phosphoenolpyruvate + D-Erythrose 4-phosphate + H2O <=> 2-Dehydro-3-deoxy-D-arabino-heptonate 7-phosphate + Orthophosphate (R01826, EC 2.5.1.54). Catalysed by 3-deoxy-7-phosphoheptulonate synthase: LCW13_04705, LCW13_15460.
Step 2: 2-Dehydro-3-deoxy-D-arabino-heptonate 7-phosphate <=> 3-Dehydroquinate. 2-Dehydro-3-deoxy-D-arabino-heptonate 7-phosphate <=> 3-Dehydroquinate + Orthophosphate (R03083, EC 4.2.3.4). Catalysed by 3-dehydroquinate synthase: aroB (LCW13_15320).
Step 3: 3-Dehydroquinate <=> 3-Dehydroshikimate. 3-Dehydroquinate <=> 3-Dehydroshikimate + H2O (R03084, EC 4.2.1.10). Catalysed by 3-dehydroquinate dehydratase II: aroQ (LCW13_04170).
Step 4: 3-Dehydroshikimate <=> Shikimate. Shikimate + NADP+ <=> 3-Dehydroshikimate + NADPH + H+ (R02413, EC 1.1.1.25). Catalysed by shikimate dehydrogenase: aroE (LCW13_14550).
Step 5: Shikimate <=> Shikimate 3-phosphate. ATP + Shikimate <=> ADP + Shikimate 3-phosphate (R02412, EC 2.7.1.71). Catalysed by shikimate kinase: aroK (LCW13_15325).
Step 6: Shikimate 3-phosphate <=> 5-O-(1-Carboxyvinyl)-3-phosphoshikimate. Phosphoenolpyruvate + Shikimate 3-phosphate <=> Orthophosphate + 5-O-(1-Carboxyvinyl)-3-phosphoshikimate (R03460, EC 2.5.1.19). Catalysed by cyclohexadieny/prephenate dehydrogenase / 3-phosphoshikimate 1-carboxyvinyltransferase: LCW13_13385.
Step 7: 5-O-(1-Carboxyvinyl)-3-phosphoshikimate <=> Chorismate. 5-O-(1-Carboxyvinyl)-3-phosphoshikimate <=> Chorismate + Orthophosphate (R01714, EC 4.2.3.5). Catalysed by chorismate synthase: aroC (LCW13_05135).

[Reaction sequence 18]
Step 1: D-Erythrose 4-phosphate <=> 4-Phospho-D-erythronate. D-Erythrose 4-phosphate + NAD+ + H2O <=> 4-Phospho-D-erythronate + NADH + H+ (R01825, EC 1.2.1.72). Catalysed by D-erythrose 4-phosphate dehydrogenase: LCW13_16845.
Step 2: 4-Phospho-D-erythronate <=> 2-Oxo-3-hydroxy-4-phosphobutanoate. 4-Phospho-D-erythronate + NAD+ <=> 2-Oxo-3-hydroxy-4-phosphobutanoate + NADH + H+ (R04210, EC 1.1.1.290). Catalysed by erythronate-4-phosphate dehydrogenase: pdxB (LCW13_13965).
Step 3: 2-Oxo-3-hydroxy-4-phosphobutanoate <=> O-Phospho-4-hydroxy-L-threonine. O-Phospho-4-hydroxy-L-threonine + 2-Oxoglutarate <=> 2-Oxo-3-hydroxy-4-phosphobutanoate + L-Glutamate (R05085, EC 2.6.1.52). Catalysed by phosphoserine aminotransferase: serC (LCW13_13395).
Step 4: O-Phospho-4-hydroxy-L-threonine <=> 2-Amino-3-oxo-4-phosphonooxybutyrate. O-Phospho-4-hydroxy-L-threonine + NAD+ <=> 2-Amino-3-oxo-4-phosphonooxybutyrate + NADH + H+ (R05681, EC 1.1.1.262). Catalysed by 4-hydroxythreonine-4-phosphate dehydrogenase: LCW13_10975, pdxA (LCW13_15050).
Step 5: 2-Amino-3-oxo-4-phosphonooxybutyrate <=> 3-Amino-2-oxopropyl phosphate. 2-Amino-3-oxo-4-phosphonooxybutyrate <=> 3-Amino-2-oxopropyl phosphate + CO2 (R07406, EC 1.1.1.262). Catalysed by 4-hydroxythreonine-4-phosphate dehydrogenase: LCW13_10975, pdxA.
Step 6: 3-Amino-2-oxopropyl phosphate <=> Pyridoxine phosphate. 3-Amino-2-oxopropyl phosphate + 1-Deoxy-D-xylulose 5-phosphate <=> Pyridoxine phosphate + Orthophosphate + 2 H2O (R05838, EC 2.6.99.2). Catalysed by pyridoxine 5-phosphate synthase: pdxJ (LCW13_04760).
Step 7: Pyridoxine phosphate <=> Pyridoxal phosphate. Pyridoxine phosphate + Oxygen <=> Hydrogen peroxide + Pyridoxal phosphate (R00278, EC 1.4.3.5). Catalysed by pyridoxamine 5'-phosphate oxidase: pdxH (LCW13_08620).

[Reaction sequence 19]
Step 1: Betaine <=> N,N-Dimethylglycine. Betaine + NADH + H+ + Oxygen <=> N,N-Dimethylglycine + NAD+ + Formaldehyde + H2O (R13016, EC 1.14.13.251). Catalysed by glycine betaine monooxygenase A: LCW13_02310; glycine betaine monooxygenase B: LCW13_02315.
Step 2: N,N-Dimethylglycine <=> Sarcosine. N,N-Dimethylglycine + 2 Oxidized ferredoxin + H2O <=> Sarcosine + Formaldehyde + 2 Reduced ferredoxin + 2 H+ (R13028, EC 1.5.7.3). Catalysed by N,N-dimethylglycine/sarcosine dehydrogenase: dgcA (LCW13_02225); N,N-dimethylglycine/sarcosine dehydrogenase ferredoxin subunit: LCW13_02230; N,N-dimethylglycine/sarcosine catabolism electron transfer flavoprotein subunit alpha: LCW13_02235; N,N-dimethylglycine/sarcosine catabolism electron transfer flavoprotein subunit beta: LCW13_02240.
Step 3: Sarcosine <=> Glycine. Sarcosine + H2O + Oxygen <=> Glycine + Formaldehyde + Hydrogen peroxide (R00610, EC 1.5.3.1). Catalysed by sarcosine oxidase, subunit alpha: LCW13_02345; sarcosine oxidase, subunit beta: LCW13_02335; sarcosine oxidase, subunit delta: LCW13_02340; sarcosine oxidase, subunit gamma: LCW13_02350. Alternatively: Sarcosine + Tetrahydrofolate + Oxygen <=> Glycine + 5,10-Methylenetetrahydrofolate + Hydrogen peroxide (R12967, EC 1.5.3.24). Catalysed by sarcosine oxidase, subunit alpha: LCW13_02345; sarcosine oxidase, subunit beta: LCW13_02335; sarcosine oxidase, subunit delta: LCW13_02340; sarcosine oxidase, subunit gamma: LCW13_02350. Alternatively: Sarcosine + 2 Oxidized ferredoxin + H2O <=> Glycine + Formaldehyde + 2 Reduced ferredoxin + 2 H+ (R13029, EC 1.5.7.3). Catalysed by N,N-dimethylglycine/sarcosine dehydrogenase: dgcA; N,N-dimethylglycine/sarcosine dehydrogenase ferredoxin subunit: LCW13_02230; N,N-dimethylglycine/sarcosine catabolism electron transfer flavoprotein subunit alpha: LCW13_02235; N,N-dimethylglycine/sarcosine catabolism electron transfer flavoprotein subunit beta: LCW13_02240.
Step 4: Glycine <=> L-Serine. 5,10-Methylenetetrahydrofolate + Glycine + H2O <=> Tetrahydrofolate + L-Serine (R00945, EC 2.1.2.1). Catalysed by glycine hydroxymethyltransferase: LCW13_02330, LCW13_12975.
Step 5: L-Serine <=> Pyruvate. L-Serine <=> Pyruvate + Ammonia (R00220, EC 4.3.1.17, 4.3.1.19). Catalysed by L-serine dehydratase: LCW13_14970; threonine dehydratase: ilvA (LCW13_00120), LCW13_13570.

[Reaction sequence 20]
Step 1: D-Fructose 6-phosphate <=> D-Glucosamine 6-phosphate. L-Glutamine + D-Fructose 6-phosphate <=> L-Glutamate + D-Glucosamine 6-phosphate (R00768, EC 2.6.1.16). Catalysed by glutamine---fructose-6-phosphate transaminase (isomerizing): glmS (LCW13_11515), glmS (LCW13_17185).
Step 2: D-Glucosamine 6-phosphate <=> alpha-D-Glucosamine 1-phosphate. alpha-D-Glucosamine 1-phosphate <=> D-Glucosamine 6-phosphate (R02060, EC 5.4.2.10). Catalysed by phosphoglucosamine mutase: glmM (LCW13_00820).
Step 3: alpha-D-Glucosamine 1-phosphate <=> N-Acetyl-alpha-D-glucosamine 1-phosphate. Acetyl-CoA + alpha-D-Glucosamine 1-phosphate <=> CoA + N-Acetyl-alpha-D-glucosamine 1-phosphate (R05332, EC 2.3.1.157). Catalysed by bifunctional UDP-N-acetylglucosamine pyrophosphorylase / glucosamine-1-phosphate N-acetyltransferase: glmU (LCW13_17195).
Step 4: N-Acetyl-alpha-D-glucosamine 1-phosphate <=> UDP-N-acetyl-alpha-D-glucosamine. UTP + N-Acetyl-alpha-D-glucosamine 1-phosphate <=> Diphosphate + UDP-N-acetyl-alpha-D-glucosamine (R00416, EC 2.7.7.23). Catalysed by bifunctional UDP-N-acetylglucosamine pyrophosphorylase / glucosamine-1-phosphate N-acetyltransferase: glmU.
Step 5: UDP-N-acetyl-alpha-D-glucosamine <=> UDP-N-acetyl-3-(1-carboxyvinyl)-D-glucosamine. Phosphoenolpyruvate + UDP-N-acetyl-alpha-D-glucosamine <=> UDP-N-acetyl-3-(1-carboxyvinyl)-D-glucosamine + Orthophosphate (R00660, EC 2.5.1.7). Catalysed by UDP-N-acetylglucosamine 1-carboxyvinyltransferase: murA (LCW13_03610).

The pathway described above: Metabolic pathways - Cobetia amphilecti
KEGG pathway camh01100
